AGORA2 Escherichia coli PA11: Lysine metabolism
Organism: Escherichia coli PA11
15 reactions and 11 genes.

- L-Aspartate 4-semialdehyde + Pyruvate <-> 4-hydroxy-tetrahydrodipicolinate + H2O + H+ in the cytosol. 4-hydroxy-tetrahydrodipicolinate synthase, encoded by 1051349.3.3129.peg.
- 4-hydroxy-tetrahydrodipicolinate + H+ + NADH <-> H2O + NAD+ + 2,3,4,5-Tetrahydrodipicolinate in the cytosol. 4-hydroxy-tetrahydrodipicolinate reductase, encoded by 1051349.3.170.peg.
- H2O + Succinyl-CoA + 2,3,4,5-Tetrahydrodipicolinate -> CoA + N-Succinyl-2-L-amino-6-oxoheptanedioate in the cytosol. tetrahydrodipicolinate succinylase (EC 2.3.1.117), encoded by 1051349.3.310.peg.
- 2-Oxoglutarate + N-Succinyl-LL-2,6-diaminoheptanedioate <-> L-glutamate + N-Succinyl-2-L-amino-6-oxoheptanedioate in the cytosol. succinyldiaminopimelate transaminase (EC 2.6.1.17), encoded by 1051349.3.4121_8.peg.
- 5-Aminopentanoate + 2-Oxoglutarate <-> L-glutamate + 5-Oxopentanoate in the cytosol. 5-aminopentanoate:2-oxoglutarate aminotransferase (EC 2.6.1.48), no gene assigned.
- H2O + NAD+ + 5-Oxopentanoate <-> Glutarate + 2 H+ + NADH in the cytosol. glutarate-semialdehyde:NAD+ oxidoreductase (EC 1.2.1.20), no gene assigned.
- ATP + CoA + Glutarate -> ADP + glutaryl-CoA(5-) + phosphate in the cytosol. glutaryl-CoA synthetase (EC 6.2.1.6), no gene assigned.
- H2O + N6-Acetyl-LL-2,6-diaminoheptanedioate <-> LL-2,6-Diaminoheptanedioate + Acetate in the cytosol. N-acetyl-L,L-diaminopimelate deacetylase (EC 3.5.1.47), encoded by 1051349.3.4584_17.peg.
- LL-2,6-Diaminoheptanedioate <-> meso-2,6-Diaminoheptanedioate in the cytosol. diaminopimelate epimerase (EC 5.1.1.7), encoded by BB94_RS02735.
- meso-2,6-Diaminoheptanedioate + H+ -> CO2 + L-lysine in the cytosol. diaminopimelate decarboxylase (EC 4.1.1.20), encoded by 1051349.3.2784_21.peg.
- L-lysine <-> (3S)-3,6-Diaminohexanoate in the cytosol. Lysine 2,3-aminomutase (EC 5.4.3.2), encoded by BB94_RS01020.
- H+ + L-lysine -> 1,5-Diaminopentane + CO2 in the cytosol. lysine decarboxylase (EC 4.1.1.18), encoded by BB94_RS01095 or BB94_RS21920.
- 1,5-Diaminopentane + 2-Oxoglutarate -> L-glutamate + H2O + H+ + Piperideine in the cytosol. Cadaverine aminotranferase, no gene assigned.
- 2 H2O + NAD+ + Piperideine -> 5-Aminopentanoate + H+ + NADH in the cytosol. Piperideine dehydrogenase (EC 1.5.1), no gene assigned.
- H2O + N-Succinyl-LL-2,6-diaminoheptanedioate -> LL-2,6-Diaminoheptanedioate + Succinate in the cytosol. succinyl-diaminopimelate desuccinylase (EC 3.5.1.18), encoded by 1051349.3.3122.peg.

Genes: 1051349.3.170.peg, 1051349.3.3129.peg, 1051349.3.4584_17.peg, 1051349.3.2784_21.peg, BB94_RS02735, BB94_RS01020, BB94_RS01095, BB94_RS21920, 1051349.3.3122.peg, 1051349.3.4121_8.peg, 1051349.3.310.peg